One subsystem of LR_RA_Cellulose (itsamit/BovineGut), a genome-scale metabolic model of an organism or community that the file does not name: 24 reactions and 13 genes.
The model file names no subsystems; reactions are grouped by the subsystem or pathway that their identifiers have in BiGG, VMH, KEGG or MetaCyc, so a group may be only a fragment of its pathway.

1. ATP:pantothenate 4'-phosphotransferase, EC 2.7.1.33
   PAN + ATP <-> ADP + H+ + 4-phosphopantothenate  (c0ra)
   Genes: fig|6666666.1104744.peg.1434

2. 4 Phosphopantothenate L cysteine ligase, EC 6.3.2.5
   CTP + 4-phosphopantothenate + L-Cysteine -> (R)-4'-Phosphopantothenoyl-L-cysteine + PPi + CMP + 2 H+  (c0ra)
   Genes: fig|6666666.1104744.peg.1099

3. N-[(R)-4'-Phosphopantothenoyl]-L-cysteine carboxy-lyase, EC 4.1.1.36
   H+ + (R)-4'-Phosphopantothenoyl-L-cysteine -> CO2 + Phosphopantetheine  (c0ra)
   Genes: (fig|6666666.1104744.peg.1099) and (fig|6666666.1104744.peg.1099)

4. ATP:pantetheine-4'-phosphate adenylyltransferase, EC 2.7.7.3
   Phosphopantetheine + ATP <-> PPi + Dephospho-CoA  (c0ra)
   Genes: fig|6666666.1104744.peg.4014

5. ATP:dephospho-CoA 3'-phosphotransferase, EC 2.7.1.24
   Dephospho-CoA + ATP -> ADP + CoA + H+  (c0ra)
   Genes: fig|6666666.1104744.peg.4286

6. [Acyl-carrier-protein] 4'-pantetheine-phosphohydrolase, EC 3.1.4.14
   H2O + ACP <-> 2 H+ + Phosphopantetheine + apo-ACP  (c0ra)

7. CoA:apo-[acyl-carrier-protein] pantetheinephosphotransferase, EC 2.7.8.-, 2.7.8.7
   apo-ACP + CoA <-> Adenosine 3-5-bisphosphate + ACP  (c0ra)
   Genes: fig|6666666.1104744.peg.337

8. 4 Phosphopantothenate L cysteine ligase, EC 6.3.2.5, 6.3.2.51
   ATP + L-Cysteine + 4-phosphopantothenate -> PPi + AMP + 2 H+ + (R)-4'-Phosphopantothenoyl-L-cysteine  (c0ra)
   Genes: fig|6666666.1104744.peg.1099

9. 2,3-Dihydroxy-3-methylbutanoate:NADP+ oxidoreductase (isomerizing), EC 1.1.1.86
   H+ + ALCTT + NADPH -> 2,3-Dihydroxy-isovalerate + NADP  (c0ra)
   Genes: unknown gene

10. 2,3-Dihydroxy-3-methylbutanoate hydro-lyase, EC 4.2.1.9
   2,3-Dihydroxy-isovalerate -> 3-Methyl-2-oxobutanoate + H2O  (c0ra)
   Genes: fig|6666666.1104744.peg.3111

11. 5 10 Methylenetetrahydrofolate 3 methyl 2 oxobutanoate hydroxymethyltransferase, EC 2.1.2.11
   H2O + 3-Methyl-2-oxobutanoate + 5-10-Methylenetetrahydrofolate <-> 2-Dehydropantoate + Tetrahydrofolate  (c0ra)
   Genes: fig|6666666.1104744.peg.2735 or fig|6666666.1104744.peg.291

12. (R)-Pantoate:NADP+ 2-oxidoreductase, EC 1.1.1.169
   NADPH + H+ + 2-Dehydropantoate <-> NADP + Pantoate  (c0ra)

13. ATP:pantothenate 4'-phosphotransferase, EC 2.7.1.33
   PAN + ATP <-> ADP + H+ + 4-phosphopantothenate  (c0lr)
   Genes: fig|6666666.1104740.peg.2191 or fig|6666666.1104740.peg.2191

14. 4 Phosphopantothenate L cysteine ligase, EC 6.3.2.5
   CTP + L-Cysteine + 4-phosphopantothenate -> (R)-4'-Phosphopantothenoyl-L-cysteine + PPi + CMP + 2 H+  (c0lr)
   Genes: fig|6666666.1104740.peg.898

15. ATP:pantothenate 4'-phosphotransferase, EC 2.7.1.33
   N-Pantothenoylcysteine + ATP <-> ADP + H+ + (R)-4'-Phosphopantothenoyl-L-cysteine  (c0lr)
   Genes: fig|6666666.1104740.peg.2191

16. N-[(R)-4'-Phosphopantothenoyl]-L-cysteine carboxy-lyase, EC 4.1.1.36
   H+ + (R)-4'-Phosphopantothenoyl-L-cysteine -> CO2 + Phosphopantetheine  (c0lr)
   Genes: (fig|6666666.1104740.peg.898) and (fig|6666666.1104740.peg.898)

17. ATP:pantetheine-4'-phosphate adenylyltransferase, EC 2.7.7.3
   Phosphopantetheine + ATP <-> PPi + Dephospho-CoA  (c0lr)
   Genes: fig|6666666.1104740.peg.1819

18. ATP:dephospho-CoA 3'-phosphotransferase, EC 2.7.1.24
   Dephospho-CoA + ATP -> ADP + CoA + H+  (c0lr)
   Genes: fig|6666666.1104740.peg.1062

19. ATP:pantothenate 4'-phosphotransferase, EC 2.7.1.33, 2.7.1.34
   Pantetheine + ATP <-> ADP + H+ + Phosphopantetheine  (c0lr)
   Genes: fig|6666666.1104740.peg.2191

20. [Acyl-carrier-protein] 4'-pantetheine-phosphohydrolase, EC 3.1.4.14
   H2O + ACP <-> 2 H+ + Phosphopantetheine + apo-ACP  (c0lr)

21. CoA:apo-[acyl-carrier-protein] pantetheinephosphotransferase, EC 2.7.8.-, 2.7.8.7
   apo-ACP + CoA -> Adenosine 3-5-bisphosphate + ACP  (c0lr)
   Genes: unknown gene

22. 4 Phosphopantothenate L cysteine ligase, EC 6.3.2.5, 6.3.2.51
   ATP + L-Cysteine + 4-phosphopantothenate -> PPi + AMP + 2 H+ + (R)-4'-Phosphopantothenoyl-L-cysteine  (c0lr)
   Genes: fig|6666666.1104740.peg.898

23. 5 10 Methylenetetrahydrofolate 3 methyl 2 oxobutanoate hydroxymethyltransferase, EC 2.1.2.11
   H2O + 3-Methyl-2-oxobutanoate + 5-10-Methylenetetrahydrofolate <-> 2-Dehydropantoate + Tetrahydrofolate  (c0lr)
   Genes: fig|6666666.1104740.peg.1016

24. (R)-Pantoate:NADP+ 2-oxidoreductase, EC 1.1.1.169
   NADPH + H+ + 2-Dehydropantoate <-> NADP + Pantoate  (c0lr)

Subsystem: Pantothenate and CoA biosynthesis